AGORA2 Enterococcus faecalis ERV41: Fatty acid synthesis
Organism: Enterococcus faecalis ERV41
117 reactions and 7 genes.

1. 2-methylpropionyl-ACPmalonyl-[acyl-carrier-protein] C-acyltransferase (decarboxylating) (3OAS2M3), EC 2.3.1.41
   2-methylpropionyl-ACP,isobutyryl-ACP + H+ + Malonyl-[acyl-carrier protein] -> 4-methyl-3-oxo-pentanoyl-ACP + acyl carrier protein + CO2  (cytosol)
   Genes: HMPREF1334_RS06360 and (HMPREF1334_RS06385 or HMPREF1334_RS04815)

2. 4-methyl-3-oxo-pentanoyl-ACPNADP+ oxidoreductase (3OAR4M5), EC 1.1.1.100
   4-methyl-3-oxo-pentanoyl-ACP + H+ + NADPH <-> 4-methyl-3-hydroxy-pentanoyl-ACP + NADP+  (cytosol)
   Genes: HMPREF1334_RS06380

3. 3-methylbutanoyl-ACPmalonyl-[acyl-carrier-protein] C-acyltransferase (decarboxylating) (3OAS3M4), EC 2.3.1.41
   3-methylbutanoyl-ACP,isovaleryl-ACP + H+ + Malonyl-[acyl-carrier protein] -> 5-methyl-3-oxo-hexanoyl-ACP + acyl carrier protein + CO2  (cytosol)
   Genes: (HMPREF1334_RS04815 or HMPREF1334_RS06385) and HMPREF1334_RS06360

4. 5-methyl-3-oxo-hexanoyl-ACPNADP+ oxidoreductase (3OAR5M6), EC 1.1.1.100
   5-methyl-3-oxo-hexanoyl-ACP + H+ + NADPH <-> 5-methyl-3-hydroxy-hexanoyl-ACP + NADP+  (cytosol)
   Genes: HMPREF1334_RS06380

5. 5-methyl-3-hydroxy-hexanoyl-ACP hydro-lyase (3HAD5M6), EC 4.2.1.59
   5-methyl-3-hydroxy-hexanoyl-ACP -> 5-methyl-trans-hex-2-enoyl-ACP + H2O  (cytosol)

6. 5-methyl-trans-hex-2-enoyl-ACPNAD+ oxidoreductase (A-specific) (EAR5M6x), EC 1.3.1.9
   5-methyl-trans-hex-2-enoyl-ACP + H+ + NADH -> 5-methyl-hexanoyl-ACP + NAD+  (cytosol)
   Genes: HMPREF1334_RS04820

7. 5-methyl-hexanoyl-ACPmalonyl-[acyl-carrier-protein] C-acyltransferase (decarboxylating) (3OAS5M6), EC 2.3.1.41
   5-methyl-hexanoyl-ACP + H+ + Malonyl-[acyl-carrier protein] -> 7-methyl-3-oxo-octanoyl-ACP + acyl carrier protein + CO2  (cytosol)
   Genes: (HMPREF1334_RS06385 or HMPREF1334_RS04815) and HMPREF1334_RS06360

8. 7-methyl-3-oxo-octanoyl-ACPNADP+ oxidoreductase (3OAR7M8), EC 1.1.1.100
   7-methyl-3-oxo-octanoyl-ACP + H+ + NADPH <-> 7-methyl-3-hydroxy-octanoyl-ACP + NADP+  (cytosol)
   Genes: HMPREF1334_RS06380

9. 7-methyl-3-hydroxy-octanoyl-ACP hydro-lyase (3HAD7M8), EC 4.2.1.59
   7-methyl-3-hydroxy-octanoyl-ACP -> 7-methyl-trans-oct-2-enoyl-ACP + H2O  (cytosol)

10. 7-methyl-trans-oct-2-enoyl-ACPNAD+ oxidoreductase (A-specific) (EAR7M8x), EC 1.3.1.9
   7-methyl-trans-oct-2-enoyl-ACP + H+ + NADH -> 7-methyl-octanoyl-ACP + NAD+  (cytosol)
   Genes: HMPREF1334_RS04820

11. 7-methyl-octanoyl-ACPmalonyl-[acyl-carrier-protein] C-acyltransferase (decarboxylating) (3OAS7M8), EC 2.3.1.41
   7-methyl-octanoyl-ACP + H+ + Malonyl-[acyl-carrier protein] -> 9-methyl-3-oxo-decanoyl-ACP + acyl carrier protein + CO2  (cytosol)
   Genes: (HMPREF1334_RS04815 or HMPREF1334_RS06385) and HMPREF1334_RS06360

12. 9-methyl-3-oxo-decanoyl-ACPNADP+ oxidoreductase (3OAR9M10), EC 1.1.1.100
   9-methyl-3-oxo-decanoyl-ACP + H+ + NADPH <-> 9-methyl-3-hydroxy-decanoyl-ACP + NADP+  (cytosol)
   Genes: HMPREF1334_RS06380

13. 9-methyl-3-hydroxy-decanoyl-ACP hydro-lyase (3HAD9M10), EC 4.2.1.59
   9-methyl-3-hydroxy-decanoyl-ACP -> 9-methyl-trans-dec-2-enoyl-ACP + H2O  (cytosol)

14. 9-methyl-trans-dec-2-enoyl-ACPNAD+ oxidoreductase (A-specific) (EAR9M10x), EC 1.3.1.9
   9-methyl-trans-dec-2-enoyl-ACP + H+ + NADH -> 9-methyl-decanoyl-ACP + NAD+  (cytosol)
   Genes: HMPREF1334_RS04820

15. 9-methyl-decanoyl-ACPmalonyl-[acyl-carrier-protein] C-acyltransferase (decarboxylating) (3OAS9M10), EC 2.3.1.41
   9-methyl-decanoyl-ACP + H+ + Malonyl-[acyl-carrier protein] -> 11-methyl-3-oxo-dodecanoyl-ACP + acyl carrier protein + CO2  (cytosol)
   Genes: (HMPREF1334_RS04815 or HMPREF1334_RS06385) and HMPREF1334_RS06360

16. 11-methyl-3-oxo-dodecanoyl-ACPNADP+ oxidoreductase (3OAR11M12), EC 1.1.1.100
   11-methyl-3-oxo-dodecanoyl-ACP + H+ + NADPH <-> 11-methyl-3-hydroxy-dodecanoyl-ACP + NADP+  (cytosol)
   Genes: HMPREF1334_RS06380

17. 11-methyl-3-hydroxy-dodecanoyl-ACP hydro-lyase (3HAD11M12), EC 4.2.1.59
   11-methyl-3-hydroxy-dodecanoyl-ACP -> 11-methyl-trans-dodec-2-enoyl-ACP + H2O  (cytosol)

18. 11-methyl-trans-dodec-2-enoyl-ACPNAD+ oxidoreductase (A-specific) (EAR11M12x), EC 1.3.1.9
   11-methyl-trans-dodec-2-enoyl-ACP + H+ + NADH -> 11-methyl-dodecanoyl-ACP + NAD+  (cytosol)
   Genes: HMPREF1334_RS04820

19. 11-methyl-dodecanoyl-ACPmalonyl-[acyl-carrier-protein] C-acyltransferase (decarboxylating) (3OAS11M12), EC 2.3.1.41
   11-methyl-dodecanoyl-ACP + H+ + Malonyl-[acyl-carrier protein] -> 13-methyl-3-oxo-tetra-decanoyl-ACP + acyl carrier protein + CO2  (cytosol)
   Genes: (HMPREF1334_RS04815 or HMPREF1334_RS06385) and HMPREF1334_RS06360

20. 13-methyl-3-oxo-tetra-decanoyl-ACPNADP+ oxidoreductase (3OAR13M14), EC 1.1.1.100
   13-methyl-3-oxo-tetra-decanoyl-ACP + H+ + NADPH <-> 13-methyl-3-hydroxy-tetra-decanoyl-ACP + NADP+  (cytosol)
   Genes: HMPREF1334_RS06380

21. 13-methyl-3-hydroxy-tetra-decanoyl-ACP hydro-lyase (3HAD13M14), EC 4.2.1.59
   13-methyl-3-hydroxy-tetra-decanoyl-ACP -> 13-methyl-trans-tetra-dec-2-enoyl-ACP + H2O  (cytosol)

22. 13-methyl-trans-tetra-dec-2-enoyl-ACPNAD+ oxidoreductase (A-specific) (EAR13M14x), EC 1.3.1.9
   13-methyl-trans-tetra-dec-2-enoyl-ACP + H+ + NADH -> 13-methyl-tetra-decanoyl-ACP + NAD+  (cytosol)
   Genes: HMPREF1334_RS04820

23. 13-methyl-tetra-decanoyl-ACPmalonyl-[acyl-carrier-protein] C-acyltransferase (decarboxylating) (3OAS13M14), EC 2.3.1.41
   13-methyl-tetra-decanoyl-ACP + H+ + Malonyl-[acyl-carrier protein] -> 15-methyl-3-oxo-hexa-decanoyl-ACP + acyl carrier protein + CO2  (cytosol)
   Genes: HMPREF1334_RS06360 and (HMPREF1334_RS06385 or HMPREF1334_RS04815)

24. 15-methyl-3-oxo-hexa-decanoyl-ACPNADP+ oxidoreductase (3OAR15M16), EC 1.1.1.100
   15-methyl-3-oxo-hexa-decanoyl-ACP + H+ + NADPH <-> 15-methyl-3-hydroxy-hexa-decanoyl-ACP + NADP+  (cytosol)
   Genes: HMPREF1334_RS06380

25. 15-methyl-3-hydroxy-hexa-decanoyl-ACP hydro-lyase (3HAD15M16), EC 4.2.1.59
   15-methyl-3-hydroxy-hexa-decanoyl-ACP -> 15-methyl-trans-hexa-dec-2-enoyl-ACP + H2O  (cytosol)

26. 15-methyl-trans-hexa-dec-2-enoyl-ACPNAD+ oxidoreductase (A-specific) (EAR15M16x), EC 1.3.1.9
   15-methyl-trans-hexa-dec-2-enoyl-ACP + H+ + NADH -> 15-methyl-hexa-decanoyl-ACP + NAD+  (cytosol)
   Genes: HMPREF1334_RS04820

27. 4-methyl-3-oxo-hexanoyl-ACPmalonyl-[acyl-carrier-protein] C-acyltransferase (decarboxylating) (3OAS4M3O6), EC 2.3.1.41
   2-methylbutanoyl-ACP,2-methylbutyryl-ACP + H+ + Malonyl-[acyl-carrier protein] -> 4-methyl-3-oxo-hexanoyl-ACP + acyl carrier protein + CO2  (cytosol)
   Genes: (HMPREF1334_RS04815 or HMPREF1334_RS06385) and HMPREF1334_RS06360

28. 4-methyl-3-oxo-hexanoyl-ACPNADP+ oxidoreductase (3OAR4M6), EC 1.1.1.100
   4-methyl-3-oxo-hexanoyl-ACP + H+ + NADPH <-> 4-methyl-3-hydroxy-hexanoyl-ACP + NADP+  (cytosol)
   Genes: HMPREF1334_RS06380

29. 4-methyl-3-hydroxy-hexanoyl-ACP hydro-lyase (3HAD4M6), EC 4.2.1.59
   4-methyl-3-hydroxy-hexanoyl-ACP -> 4-methyl-trans-hex-2-enoyl-ACP + H2O  (cytosol)

30. 4-methyl-trans-hex-2-enoyl-ACPNAD+ oxidoreductase (A-specific) (EAR4M6x), EC 1.3.1.9
   4-methyl-trans-hex-2-enoyl-ACP + H+ + NADH -> 4-methyl-hexanoyl-ACP + NAD+  (cytosol)
   Genes: HMPREF1334_RS04820

31. 4-methyl-hexanoyl-ACPmalonyl-[acyl-carrier-protein] C-acyltransferase (decarboxylating) (3OAS4M6), EC 2.3.1.41
   4-methyl-hexanoyl-ACP + H+ + Malonyl-[acyl-carrier protein] -> 6-methyl-3-oxo-octanoyl-ACP + acyl carrier protein + CO2  (cytosol)
   Genes: (HMPREF1334_RS04815 or HMPREF1334_RS06385) and HMPREF1334_RS06360

32. 6-methyl-3-oxo-octanoyl-ACPNADP+ oxidoreductase (3OAR6M8), EC 1.1.1.100
   6-methyl-3-oxo-octanoyl-ACP + H+ + NADPH <-> 6-methyl-3-hydroxy-octanoyl-ACP + NADP+  (cytosol)
   Genes: HMPREF1334_RS06380

33. 6-methyl-3-hydroxy-octanoyl-ACP hydro-lyase (3HAD6M8), EC 4.2.1.59
   6-methyl-3-hydroxy-octanoyl-ACP -> 6-methyl-trans-oct-2-enoyl-ACP + H2O  (cytosol)

34. 6-methyl-trans-oct-2-enoyl-ACPNAD+ oxidoreductase (A-specific) (EAR6M8x), EC 1.3.1.9
   6-methyl-trans-oct-2-enoyl-ACP + H+ + NADH -> 6-methyl-octanoyl-ACP + NAD+  (cytosol)
   Genes: HMPREF1334_RS04820

35. 6-methyl-octanoyl-ACPmalonyl-[acyl-carrier-protein] C-acyltransferase (decarboxylating) (3OAS6M8), EC 2.3.1.41
   6-methyl-octanoyl-ACP + H+ + Malonyl-[acyl-carrier protein] -> 8-methyl-3-oxo-decanoyl-ACP + acyl carrier protein + CO2  (cytosol)
   Genes: (HMPREF1334_RS04815 or HMPREF1334_RS06385) and HMPREF1334_RS06360

36. 8-methyl-3-oxo-decanoyl-ACPNADP+ oxidoreductase (3OAR8M10), EC 1.1.1.100
   8-methyl-3-oxo-decanoyl-ACP + H+ + NADPH <-> 8-methyl-3-hydroxy-decanoyl-ACP + NADP+  (cytosol)
   Genes: HMPREF1334_RS06380

37. 8-methyl-3-hydroxy-decanoyl-ACP hydro-lyase (3HAD8M10), EC 4.2.1.59
   8-methyl-3-hydroxy-decanoyl-ACP -> 8-methyl-trans-dec-2-enoyl-ACP + H2O  (cytosol)

38. 8-methyl-trans-dec-2-enoyl-ACPNAD+ oxidoreductase (A-specific) (EAR8M10x), EC 1.3.1.9
   8-methyl-trans-dec-2-enoyl-ACP + H+ + NADH -> 8-methyl-decanoyl-ACP + NAD+  (cytosol)
   Genes: HMPREF1334_RS04820

39. 8-methyl-decanoyl-ACPmalonyl-[acyl-carrier-protein] C-acyltransferase (decarboxylating) (3OAS8M10), EC 2.3.1.41
   8-methyl-decanoyl-ACP + H+ + Malonyl-[acyl-carrier protein] -> 10-methyl-3-oxo-dodecanoyl-ACP + acyl carrier protein + CO2  (cytosol)
   Genes: (HMPREF1334_RS06385 or HMPREF1334_RS04815) and HMPREF1334_RS06360

40. 10-methyl-3-oxo-dodecanoyl-ACPNADP+ oxidoreductase (3OAR10M12), EC 1.1.1.100
   10-methyl-3-oxo-dodecanoyl-ACP + H+ + NADPH <-> 10-methyl-3-hydroxy-dodecanoyl-ACP + NADP+  (cytosol)
   Genes: HMPREF1334_RS06380

41. 10-methyl-3-hydroxy-dodecanoyl-ACP hydro-lyase (3HAD10M12), EC 4.2.1.59
   10-methyl-3-hydroxy-dodecanoyl-ACP -> 10-methyl-trans-dodec-2-enoyl-ACP + H2O  (cytosol)

42. 10-methyl-trans-dodec-2-enoyl-ACPNAD+ oxidoreductase (A-specific) (EAR10M12x), EC 1.3.1.9
   10-methyl-trans-dodec-2-enoyl-ACP + H+ + NADH -> 10-methyl-dodecanoyl-ACP + NAD+  (cytosol)
   Genes: HMPREF1334_RS04820

43. 10-methyl-dodecanoyl-ACPmalonyl-[acyl-carrier-protein] C-acyltransferase (decarboxylating) (3OAS10M12), EC 2.3.1.41
   10-methyl-dodecanoyl-ACP + H+ + Malonyl-[acyl-carrier protein] -> 12-methyl-3-oxo-tetra-decanoyl-ACP + acyl carrier protein + CO2  (cytosol)
   Genes: (HMPREF1334_RS04815 or HMPREF1334_RS06385) and HMPREF1334_RS06360

44. 12-methyl-3-oxo-tetra-decanoyl-ACPNADP+ oxidoreductase (3OAR12M14), EC 1.1.1.100
   12-methyl-3-oxo-tetra-decanoyl-ACP + H+ + NADPH <-> 12-methyl-3-hydroxy-tetra-decanoyl-ACP + NADP+  (cytosol)
   Genes: HMPREF1334_RS06380

45. 12-methyl-3-hydroxy-tetra-decanoyl-ACP hydro-lyase (3HAD12M14), EC 4.2.1.59
   12-methyl-3-hydroxy-tetra-decanoyl-ACP -> 12-methyl-trans-tetra-dec-2-enoyl-ACP + H2O  (cytosol)

46. 12-methyl-trans-tetra-dec-2-enoyl-ACPNAD+ oxidoreductase (A-specific) (EAR12M14x), EC 1.3.1.9
   12-methyl-trans-tetra-dec-2-enoyl-ACP + H+ + NADH -> 12-methyl-tetra-decanoyl-ACP + NAD+  (cytosol)
   Genes: HMPREF1334_RS04820

47. 12-methyl-tetra-decanoyl-ACPmalonyl-[acyl-carrier-protein] C-acyltransferase (decarboxylating) (3OAS12M14), EC 2.3.1.41
   12-methyl-tetra-decanoyl-ACP + H+ + Malonyl-[acyl-carrier protein] -> 14-methyl-3-oxo-hexa-decanoyl-ACP + acyl carrier protein + CO2  (cytosol)
   Genes: HMPREF1334_RS06360 and (HMPREF1334_RS04815 or HMPREF1334_RS06385)

48. 14-methyl-3-oxo-hexa-decanoyl-ACPNADP+ oxidoreductase (3OAR14M16), EC 1.1.1.100
   14-methyl-3-oxo-hexa-decanoyl-ACP + H+ + NADPH <-> 14-methyl-3-hydroxy-hexa-decanoyl-ACP + NADP+  (cytosol)
   Genes: HMPREF1334_RS06380

49. 14-methyl-3-hydroxy-hexa-decanoyl-ACP hydro-lyase (3HAD14M16), EC 4.2.1.59
   14-methyl-3-hydroxy-hexa-decanoyl-ACP -> 14-methyl-trans-hexa-dec-2-enoyl-ACP + H2O  (cytosol)

50. 14-methyl-trans-hexa-dec-2-enoyl-ACPNAD+ oxidoreductase (A-specific) (EAR14M16x), EC 1.3.1.9
   14-methyl-trans-hexa-dec-2-enoyl-ACP + H+ + NADH -> 14-methyl-hexa-decanoyl-ACP + NAD+  (cytosol)
   Genes: HMPREF1334_RS04820

51. 10-methyl-trans-undec-2-enoyl-ACPNAD+ oxidoreductase (A-specific) (EAR10M11x), EC 1.3.1.9
   10-methyl-trans-undec-2-enoyl-ACP + H+ + NADH -> 10-methyl-undecanoyl-ACP + NAD+  (cytosol)
   Genes: HMPREF1334_RS04820

52. 10-methyl-undecanoyl-ACPmalonyl-[acyl-carrier-protein] C-acyltransferase (decarboxylating) (3OAS10M11), EC 2.3.1.41
   10-methyl-undecanoyl-ACP + H+ + Malonyl-[acyl-carrier protein] -> 12-methyl-3-oxo-tridecanoyl-ACP + acyl carrier protein + CO2  (cytosol)
   Genes: HMPREF1334_RS06360 and (HMPREF1334_RS06385 or HMPREF1334_RS04815)

53. 12-methyl-3-oxo-tridecanoyl-ACPNADP+ oxidoreductase (3OAR12M13), EC 1.1.1.100
   12-methyl-3-oxo-tridecanoyl-ACP + H+ + NADPH <-> 12-methyl-3-hydroxy-tridecanoyl-ACP + NADP+  (cytosol)
   Genes: HMPREF1334_RS06380

54. 12-methyl-trans-tridec-2-enoyl-ACPNAD+ oxidoreductase (A-specific) (EAR12M13x), EC 1.3.1.9
   12-methyl-trans-tridec-2-enoyl-ACP + H+ + NADH -> 12-methyl-tridecanoyl-ACP + NAD+  (cytosol)
   Genes: HMPREF1334_RS04820

55. 12-methyl-tridecanoyl-ACPmalonyl-[acyl-carrier-protein] C-acyltransferase (decarboxylating) (3OAS12M13), EC 2.3.1.41
   12-methyl-tridecanoyl-ACP + H+ + Malonyl-[acyl-carrier protein] -> 14-methyl-3-oxo-pentadecanoyl-ACP + acyl carrier protein + CO2  (cytosol)
   Genes: (HMPREF1334_RS04815 or HMPREF1334_RS06385) and HMPREF1334_RS06360

56. 14-methyl-3-oxo-pentadecanoyl-ACPNADP+ oxidoreductase (3OAR14M15), EC 1.1.1.100
   14-methyl-3-oxo-pentadecanoyl-ACP + H+ + NADPH <-> 14-methyl-3-hydroxy-pentadecanoyl-ACP + NADP+  (cytosol)
   Genes: HMPREF1334_RS06380

57. 14-methyl-trans-pentadec-2-enoyl-ACPNAD+ oxidoreductase (A-specific) (EAR14M15x), EC 1.3.1.9
   14-methyl-trans-pentadec-2-enoyl-ACP + H+ + NADH -> 14-methyl-pentadecanoyl-ACP + NAD+  (cytosol)
   Genes: HMPREF1334_RS04820

58. 4-methyl-trans-pent-2-enoyl-ACPNAD+ oxidoreductase (A-specific) (EAR4M5x), EC 1.3.1.9
   4-methyl-trans-pent-2-enoyl-ACP + H+ + NADH -> 4-methyl-pentanoyl-ACP + NAD+  (cytosol)
   Genes: HMPREF1334_RS04820

59. 4-methyl-pentanoyl-ACPmalonyl-[acyl-carrier-protein] C-acyltransferase (decarboxylating) (3OAS4M5), EC 2.3.1.41
   4-methyl-pentanoyl-ACP + H+ + Malonyl-[acyl-carrier protein] -> 6-methyl-3-oxo-heptanoyl-ACP + acyl carrier protein + CO2  (cytosol)
   Genes: (HMPREF1334_RS04815 or HMPREF1334_RS06385) and HMPREF1334_RS06360

60. 6-methyl-3-oxo-heptanoyl-ACPNADP+ oxidoreductase (3OAR6M7), EC 1.1.1.100
   6-methyl-3-oxo-heptanoyl-ACP + H+ + NADPH <-> 6-methyl-3-hydroxy-heptanoyl-ACP + NADP+  (cytosol)
   Genes: HMPREF1334_RS06380

61. 6-methyl-trans-hept-2-enoyl-ACPNAD+ oxidoreductase (A-specific) (EAR6M7x), EC 1.3.1.9
   6-methyl-trans-hept-2-enoyl-ACP + H+ + NADH -> 6-methyl-heptanoyl-ACP + NAD+  (cytosol)
   Genes: HMPREF1334_RS04820

62. 6-methyl-heptanoyl-ACPmalonyl-[acyl-carrier-protein] C-acyltransferase (decarboxylating) (3OAS6M7), EC 2.3.1.41
   6-methyl-heptanoyl-ACP + H+ + Malonyl-[acyl-carrier protein] -> 8-methyl-3-oxo-nonanoyl-ACP + acyl carrier protein + CO2  (cytosol)
   Genes: (HMPREF1334_RS06385 or HMPREF1334_RS04815) and HMPREF1334_RS06360

63. 8-methyl-3-oxo-nonanoyl-ACPNADP+ oxidoreductase (3OAR8M9), EC 1.1.1.100
   8-methyl-3-oxo-nonanoyl-ACP + H+ + NADPH <-> 8-methyl-3-hydroxy-nonanoyl-ACP + NADP+  (cytosol)
   Genes: HMPREF1334_RS06380

64. 8-methyl-trans-non-2-enoyl-ACPNAD+ oxidoreductase (A-specific) (EAR8M9x), EC 1.3.1.9
   8-methyl-trans-non-2-enoyl-ACP + H+ + NADH -> 8-methyl-nonanoyl-ACP + NAD+  (cytosol)
   Genes: HMPREF1334_RS04820

65. 8-methyl-nonanoyl-ACPmalonyl-[acyl-carrier-protein] C-acyltransferase (decarboxylating) (3OAS8M9), EC 2.3.1.41
   8-methyl-nonanoyl-ACP + H+ + Malonyl-[acyl-carrier protein] -> 10-methyl-3-oxo-undecanoyl-ACP + acyl carrier protein + CO2  (cytosol)
   Genes: HMPREF1334_RS06360 and (HMPREF1334_RS06385 or HMPREF1334_RS04815)

66. 10-methyl-3-oxo-undecanoyl-ACPNADP+ oxidoreductase (3OAR10M11), EC 1.1.1.100
   10-methyl-3-oxo-undecanoyl-ACP + H+ + NADPH <-> 10-methyl-3-hydroxy-undecanoyl-ACP + NADP+  (cytosol)
   Genes: HMPREF1334_RS06380

67. 3-hydroxyacyl-CoA dehydratase (3-hydroxybutanoyl-CoA) (ECOAH1), EC 4.2.1.17
   (S)-3-hydroxybutanoyl-CoA(4-) <-> crotonoyl-CoA(4-) + H2O  (cytosol)
   Genes: WP_002357164.1

68. 3-hydroxyacyl-CoA dehydratase (3-hydroxyisobutyryl-CoA) (ECOAH12), EC 4.2.1.17
   2-Methylprop-2-enoyl-CoA + H2O -> (S)-3-Hydroxyisobutyryl-CoA  (cytosol)
   Genes: WP_002357164.1

69. 3-hydroxyacyl-CoA dehydratase (3-hydroxyoctanoyl-CoA) (ECOAH3), EC 4.2.1.17
   (S)-3-Hydroxyoctanoyl-CoA <-> H2O + trans-Oct-2-enoyl-CoA  (cytosol)
   Genes: WP_002357164.1

70. 3-hydroxyacyl-CoA dehydratase (3-hydroxydecanoyl-CoA) (ECOAH4), EC 4.2.1.17
   (S)-3-Hydroxydecanoyl-CoA <-> trans-Dec-2-enoyl-CoA + H2O  (cytosol)
   Genes: WP_002357164.1

71. 3-hydroxyacyl-CoA dehydratase (3-hydroxydodecanoyl-CoA) (ECOAH5), EC 4.2.1.17
   (S)-3-Hydroxydodecanoyl-CoA <-> trans-Dodec-2-enoyl-CoA + H2O  (cytosol)
   Genes: WP_002357164.1

72. 3-hydroxyacyl-CoA dehydratase (3-hydroxytetradecanoyl-CoA) (ECOAH6), EC 4.2.1.17
   (S)-3-Hydroxytetradecanoyl-CoA <-> H2O + trans-Tetradec-2-enoyl-CoA  (cytosol)
   Genes: WP_002357164.1

73. 3-hydroxyacyl-CoA dehydratase (3-hydroxyhexadecanoyl-CoA) (ECOAH7), EC 4.2.1.17
   (S)-3-Hydroxyhexadecanoyl-CoA <-> H2O + trans-Hexadec-2-enoyl-CoA  (cytosol)
   Genes: WP_002357164.1

74. 2-Methylprop-2-enoyl-CoA (2-Methylbut-2-enoyl-CoA) (ECOAH9), EC 4.2.1.17
   2-methylcrotonoyl-CoA(4-) + H2O <-> (2S,3S)-3-hydroxy-2-methylbutanoyl-CoA(4-)  (cytosol)
   Genes: WP_002357164.1

75. Fatty-Acid- Coenzyme A Ligase (Tetradecanoate) (FACOAL140i), EC 6.2.1.3
   ATP + CoA + tetradecanoate (n-C14:0) -> AMP + Diphosphate + Tetradecanoyl-CoA (n-C14:0CoA)  (cytosol)
   Genes: HMPREF1334_RS06875

76. C160 Fatty Acid Activation (FACOAL160i), EC 6.2.1.3
   ATP + CoA + Hexadecanoate (n-C16:0) -> AMP + Palmitoyl-CoA (n-C16:0CoA) + Diphosphate  (cytosol)
   Genes: HMPREF1334_RS06875

77. Fatty-Acid- Coenzyme A Ligase (Hexadecenoate) (FACOAL161)
   ATP + CoA + Hexadecenoate (n-C16:1) <-> AMP + Hexadecenoyl-CoA (n-C16:1CoA) + Diphosphate  (cytosol)
   Genes: HMPREF1334_RS06875

78. C180 Fatty Acid Activation (FACOAL180i), EC 6.2.1.3
   ATP + CoA + octadecanoate (n-C18:0) -> AMP + Diphosphate + Stearoyl-CoA (n-C18:0CoA)  (cytosol)
   Genes: HMPREF1334_RS06875

79. C181 Fatty Acid Activation (FACOAL181i), EC 6.2.1.3
   ATP + CoA + octadecenoate (n-C18:1) -> AMP + Octadecenoyl-CoA (n-C18:1CoA) + Diphosphate  (cytosol)
   Genes: HMPREF1334_RS06875

80. fatty-acid--CoA ligase (ANTEISO15) (FACOALAI15), EC 6.2.1.3
   ATP + CoA + Fatty acid (Anteiso-C15:0) <-> fa4coa,Anteiso-C15:0 CoA Anteisopentadecanoyl-CoA + AMP + Diphosphate  (cytosol)
   Genes: HMPREF1334_RS06875

81. fatty-acid--CoA ligase (ANTEISO17) (FACOALAI17), EC 6.2.1.3
   ATP + CoA + Fatty acid (Anteiso-C17:0) <-> fa12coa,Anteiso-C17:0 CoA Anteisoheptadecanoyl-CoA + AMP + Diphosphate  (cytosol)
   Genes: HMPREF1334_RS06875

82. fatty-acid--CoA ligase (ISO14) (FACOALI14), EC 6.2.1.3
   ATP + CoA + Fatty acid (Iso-C14:0) <-> AMP + fa1coa,Iso-C14:0 CoA Isotetradecanoyl-CoA + Diphosphate  (cytosol)
   Genes: HMPREF1334_RS06875

83. fatty-acid--CoA ligase (ISO15) (FACOALI15), EC 6.2.1.3
   ATP + CoA + Fatty acid (Iso-C15:0) <-> AMP + fa3coa,Iso-C15:0 CoA Isopentadecanoyl-CoA + Diphosphate  (cytosol)
   Genes: HMPREF1334_RS06875

84. fatty-acid--CoA ligase (ISO16) (FACOALI16), EC 6.2.1.3
   ATP + CoA + Fatty acid (iso-C16:0) <-> AMP + fa6coa,Iso-C16:0 CoA Isohexadecanoyl-CoA + Diphosphate  (cytosol)
   Genes: HMPREF1334_RS06875

85. fatty-acid--CoA ligase (ISO17) (FACOALI17), EC 6.2.1.3
   ATP + CoA + Fatty acid (Iso-C17:0) <-> AMP + fa11coa, Iso-C17:0 CoA Isoheptadecanoyl-CoA + Diphosphate  (cytosol)
   Genes: HMPREF1334_RS06875

86. beta-ketoacyl-ACP synthase (KAS14), EC 2.3.1.41
   Acetyl-ACP + H+ + Malonyl-[acyl-carrier protein] -> acyl carrier protein + Acetoacetyl-ACP + CO2  (cytosol)
   Genes: HMPREF1334_RS06360 and (HMPREF1334_RS06385 or HMPREF1334_RS04815)

87. 3-oxoacyl-[acyl-carrier-protein] reductase (n-C4:0) (3OAR40), EC 1.1.1.100
   Acetoacetyl-ACP + H+ + NADPH <-> (3R)-3-Hydroxyacyl-[acyl-carrier protein] + NADP+  (cytosol)
   Genes: HMPREF1334_RS06380

88. 3-hydroxyacyl-[acyl-carrier-protein] dehydratase (n-C4:0) (3HAD40), EC 4.2.1.59
   (3R)-3-Hydroxyacyl-[acyl-carrier protein] -> But-2-enoyl-[acyl-carrier protein] + H2O  (cytosol)

89. enoyl-[acyl-carrier-protein] reductase (NADH) (n-C4:0) (EAR40x), EC 1.3.1.9
   But-2-enoyl-[acyl-carrier protein] + H+ + NADH -> Butyryl-ACP (n-C4:0ACP) + NAD+  (cytosol)
   Genes: HMPREF1334_RS04820

90. 3-oxoacyl-[acyl-carrier-protein] synthase (n-C6:0) (3OAS60), EC 2.3.1.41
   Butyryl-ACP (n-C4:0ACP) + H+ + Malonyl-[acyl-carrier protein] -> 3-Oxohexanoyl-[acyl-carrier protein] + acyl carrier protein + CO2  (cytosol)
   Genes: (HMPREF1334_RS04815 or HMPREF1334_RS06385) and HMPREF1334_RS06360

91. 3-oxoacyl-[acyl-carrier-protein] reductase (n-C6:0) (3OAR60), EC 1.1.1.100
   3-Oxohexanoyl-[acyl-carrier protein] + H+ + NADPH <-> (R)-3-Hydroxyhexanoyl-[acyl-carrier protein] + NADP+  (cytosol)
   Genes: HMPREF1334_RS06380

92. 3-hydroxyacyl-[acyl-carrier-protein] dehydratase (n-C6:0) (3HAD60), EC 4.2.1.59
   (R)-3-Hydroxyhexanoyl-[acyl-carrier protein] -> H2O + trans-Hex-2-enoyl-[acyl-carrier protein]  (cytosol)

93. enoyl-[acyl-carrier-protein] reductase (NADH) (n-C6:0) (EAR60x), EC 1.3.1.9
   H+ + NADH + trans-Hex-2-enoyl-[acyl-carrier protein] -> Hexanoyl-ACP (n-C6:0ACP) + NAD+  (cytosol)
   Genes: HMPREF1334_RS04820

94. 3-oxoacyl-[acyl-carrier-protein] synthase (n-C8:0) (3OAS80), EC 2.3.1.41
   H+ + Hexanoyl-ACP (n-C6:0ACP) + Malonyl-[acyl-carrier protein] -> 3-Oxooctanoyl-[acyl-carrier protein] + acyl carrier protein + CO2  (cytosol)
   Genes: HMPREF1334_RS06360 and (HMPREF1334_RS04815 or HMPREF1334_RS06385)

95. 3-oxoacyl-[acyl-carrier-protein] reductase (n-C8:0) (3OAR80), EC 1.1.1.100
   3-Oxooctanoyl-[acyl-carrier protein] + H+ + NADPH <-> (R)-3-Hydroxyoctanoyl-[acyl-carrier protein] + NADP+  (cytosol)
   Genes: HMPREF1334_RS06380

96. 3-hydroxyacyl-[acyl-carrier-protein] dehydratase (n-C8:0) (3HAD80), EC 4.2.1.59
   (R)-3-Hydroxyoctanoyl-[acyl-carrier protein] -> H2O + trans-Oct-2-enoyl-[acyl-carrier protein]  (cytosol)

97. enoyl-[acyl-carrier-protein] reductase (NADH) (n-C8:0) (EAR80x), EC 1.3.1.9
   H+ + NADH + trans-Oct-2-enoyl-[acyl-carrier protein] -> NAD+ + Octanoyl-ACP (n-C8:0ACP)  (cytosol)
   Genes: HMPREF1334_RS04820

98. 3-oxoacyl-[acyl-carrier-protein] synthase (n-C10:0) (3OAS100), EC 2.3.1.41
   H+ + Malonyl-[acyl-carrier protein] + Octanoyl-ACP (n-C8:0ACP) -> 3-Oxodecanoyl-[acyl-carrier protein] + acyl carrier protein + CO2  (cytosol)
   Genes: HMPREF1334_RS06360 and (HMPREF1334_RS04815 or HMPREF1334_RS06385)

99. 3-oxoacyl-[acyl-carrier-protein] reductase (n-C10:0) (3OAR100), EC 1.1.1.100
   3-Oxodecanoyl-[acyl-carrier protein] + H+ + NADPH <-> (R)-3-Hydroxydecanoyl-[acyl-carrier protein] + NADP+  (cytosol)
   Genes: HMPREF1334_RS06380

100. 3-hydroxyacyl-[acyl-carrier-protein] dehydratase (n-C10:0) (3HAD100), EC 4.2.1.59
   (R)-3-Hydroxydecanoyl-[acyl-carrier protein] -> H2O + trans-Dec-2-enoyl-[acyl-carrier protein]  (cytosol)

101. enoyl-[acyl-carrier-protein] reductase (NADH) (n-C10:0) (EAR100x), EC 1.3.1.9
   H+ + NADH + trans-Dec-2-enoyl-[acyl-carrier protein] -> Decanoyl-ACP (n-C10:0ACP) + NAD+  (cytosol)
   Genes: HMPREF1334_RS04820

102. 3-oxoacyl-[acyl-carrier-protein] synthase (n-C12:0) (3OAS120), EC 2.3.1.41
   Decanoyl-ACP (n-C10:0ACP) + H+ + Malonyl-[acyl-carrier protein] -> 3-Oxododecanoyl-[acyl-carrier protein] + acyl carrier protein + CO2  (cytosol)
   Genes: HMPREF1334_RS06360 and (HMPREF1334_RS04815 or HMPREF1334_RS06385)

103. 3-oxoacyl-[acyl-carrier-protein] reductase (n-C12:0) (3OAR120), EC 1.1.1.100
   3-Oxododecanoyl-[acyl-carrier protein] + H+ + NADPH <-> (R)-3-Hydroxydodecanoyl-[acyl-carrier protein] + NADP+  (cytosol)
   Genes: HMPREF1334_RS06380

104. 3-hydroxyacyl-[acyl-carrier-protein] dehydratase (n-C12:0) (3HAD120), EC 4.2.1.59
   (R)-3-Hydroxydodecanoyl-[acyl-carrier protein] -> H2O + trans-Dodec-2-enoyl-[acyl-carrier protein]  (cytosol)

105. enoyl-[acyl-carrier-protein] reductase (NADH) (n-C12:0) (EAR120x), EC 1.3.1.9
   H+ + NADH + trans-Dodec-2-enoyl-[acyl-carrier protein] -> Dodecanoyl-ACP (n-C12:0ACP) + NAD+  (cytosol)
   Genes: HMPREF1334_RS04820

106. 3-oxoacyl-[acyl-carrier-protein] synthase (n-C14:0) (3OAS140), EC 2.3.1.41
   Dodecanoyl-ACP (n-C12:0ACP) + H+ + Malonyl-[acyl-carrier protein] -> 3-Oxotetradecanoyl-[acyl-carrier protein] + acyl carrier protein + CO2  (cytosol)
   Genes: HMPREF1334_RS06360 and (HMPREF1334_RS06385 or HMPREF1334_RS04815)

107. 3-oxoacyl-[acyl-carrier-protein] reductase (n-C14:0) (3OAR140), EC 1.1.1.100
   3-Oxotetradecanoyl-[acyl-carrier protein] + H+ + NADPH <-> (R)-3-Hydroxytetradecanoyl-[acyl-carrier protein] + NADP+  (cytosol)
   Genes: HMPREF1334_RS06380

108. 3-hydroxyacyl-[acyl-carrier-protein] dehydratase (n-C14:0) (3HAD140), EC 4.2.1.59
   (R)-3-Hydroxytetradecanoyl-[acyl-carrier protein] -> H2O + trans-Tetradec-2-enoyl-[acyl-carrier protein]  (cytosol)

109. enoyl-[acyl-carrier-protein] reductase (NADH) (n-C14:0) (EAR140x), EC 1.3.1.9
   H+ + NADH + trans-Tetradec-2-enoyl-[acyl-carrier protein] -> Myristoyl-ACP (n-C14:0ACP) + NAD+  (cytosol)
   Genes: HMPREF1334_RS04820

110. 3-oxoacyl-[acyl-carrier-protein] synthase (n-C16:0) (3OAS160), EC 2.3.1.41
   H+ + Malonyl-[acyl-carrier protein] + Myristoyl-ACP (n-C14:0ACP) -> 3-Oxohexadecanoyl-[acyl-carrier protein] + acyl carrier protein + CO2  (cytosol)
   Genes: HMPREF1334_RS06360 and (HMPREF1334_RS06385 or HMPREF1334_RS04815)

111. 3-oxoacyl-[acyl-carrier-protein] reductase (n-C16:0) (3OAR160), EC 1.1.1.100
   3-Oxohexadecanoyl-[acyl-carrier protein] + H+ + NADPH <-> R-3-hydroxypalmitoyl-[acyl-carrier protein] + NADP+  (cytosol)
   Genes: HMPREF1334_RS06380

112. 3-hydroxyacyl-[acyl-carrier-protein] dehydratase (n-C16:0) (3HAD160), EC 4.2.1.59
   R-3-hydroxypalmitoyl-[acyl-carrier protein] -> H2O + trans-Hexadec-2-enoyl-[acyl-carrier protein]  (cytosol)

113. enoyl-[acyl-carrier-protein] reductase (NADH) (n-C16:0) (EAR160x), EC 1.3.1.9
   H+ + NADH + trans-Hexadec-2-enoyl-[acyl-carrier protein] -> NAD+ + Palmitoyl-ACP (n-C16:0ACP)  (cytosol)
   Genes: HMPREF1334_RS04820

114. 3-oxoacyl-[acyl-carrier-protein] synthase (n-C18:0) (3OAS180), EC 2.3.1.41
   H+ + Malonyl-[acyl-carrier protein] + Palmitoyl-ACP (n-C16:0ACP) -> 3-Oxooctadecanoyl-[acyl-carrier protein] + acyl carrier protein + CO2  (cytosol)
   Genes: HMPREF1334_RS06360 and (HMPREF1334_RS04815 or HMPREF1334_RS06385)

115. 3-oxoacyl-[acyl-carrier-protein] reductase (n-C18:0) (3OAR180), EC 1.1.1.100
   3-Oxooctadecanoyl-[acyl-carrier protein] + H+ + NADPH <-> (R)-3-Hydroxyoctadecanoyl-[acyl-carrier protein] + NADP+  (cytosol)
   Genes: HMPREF1334_RS06380

116. 3-hydroxyacyl-[acyl-carrier-protein] dehydratase (n-C18:0) (3HAD180), EC 4.2.1.59
   (R)-3-Hydroxyoctadecanoyl-[acyl-carrier protein] -> H2O + trans-octadec-2-enoyl-[acyl-carrier protein]  (cytosol)

117. enoyl-[acyl-carrier-protein] reductase (NADH) (n-C18:0) (EAR180x), EC 1.3.1.9
   H+ + NADH + trans-octadec-2-enoyl-[acyl-carrier protein] -> NAD+ + Octadecanoyl-ACP (n-C18:0ACP)  (cytosol)
   Genes: HMPREF1334_RS04820